One subsystem of 568814.3 (emmamglass/PATHGENN), a genome-scale metabolic model of Streptococcus suis BM407: 3 reactions and 3 genes.
The model file names no subsystems; reactions are grouped by the subsystem or pathway that their identifiers have in BiGG, VMH, KEGG or MetaCyc, so a group may be only a fragment of its pathway.
Identifiers like ssb:SSUBM407_1515 are KEGG genes, often of other species, which seem to stand in for this genome's matching genes.

- BIOT + ATP → Biotinyl-5-AMP + PPi in the cytosol. Biotin:CoA ligase (AMP-forming) (EC 6.2.1.11, 6.3.4.10, 6.3.4.11), encoded by ssb:SSUBM407_1515 or wci:WS105_0555.
- Apo-[carboxylase] + Biotinyl-5-AMP ⇌ Holo-[carboxylase] + AMP + 2 H+ in the cytosol. Biotinyl-5'-AMP:apo-[carboxylase] ligase (AMP-forming) (EC 6.3.4.10, 6.3.4.11, 6.3.4.15), encoded by ssb:SSUBM407_1515 or wci:WS105_0555.
- S-Adenosyl-L-methionine + Malonyl-CoA ⇌ Malonyl-CoA methyl ester + S-Adenosyl-homocysteine in the cytosol. S-Adenosyl-L-Methionine:Malonyl-Coa O-Methyltransferase (EC 2.1.1.197), encoded by vha:VIBHAR_01809.

Genes: ssb:SSUBM407_1515, wci:WS105_0555, vha:VIBHAR_01809

Subsystem: Biotin metabolism